Lipopolysaccharide biosynthesis in Bacteroides fluxus (metagenomic species pangenome msp_0336)
Subsystem of Gut microbiome atlas model msp_0336, a genome-scale metabolic model of Bacteroides fluxus (metagenomic species pangenome msp_0336). It holds 14 reactions.
The model file names no subsystems; reactions are grouped by the subsystem or pathway that their identifiers have in BiGG, VMH, KEGG or MetaCyc, so a group may be only a fragment of its pathway.

- H2O + Phosphoenolpyruvate + D-Arabinose5-phosphate => Phosphate + H+ + 3-Deoxy-D-manno-octulosonate8-phosphate in the cytosol. 2-Dehydro-3-deoxy-D-octonate-8-phosphate (EC 2.5.1.55, 4.1.2.16), no gene assigned.
- H2O + 3-Deoxy-D-manno-octulosonate8-phosphate => Phosphate + H+ + KDO in the cytosol. 3-Deoxy-D-manno-octulosonate-8-phosphate 8-phosphohydrolase (EC 3.1.3.45), no gene assigned.
- CTP + KDO => PPi + CMP-KDO in the cytosol. CTP:3-deoxy-D-manno-octulosonate cytidylyltransferase (EC 2.7.7.38), no gene assigned.
- CMP-KDO + Lipid IV(A) <=> CMP + KDO-lipid IV(A) in the cytosol. 3-deoxy-D-manno-octulosonic acid transferase (EC 2.-.-.-), no gene assigned.
- CMP-KDO + KDO-lipid IV(A) <=> CMP + kdo2-lipid iva in the cytosol. 3-deoxy-D-manno-octulosonic acid transferase (EC 2.-.-.-), no gene assigned.
- kdo2-lipid iva + Dodecanoyl-ACP => Lauroyl-KDO2-lipid IV(A) + ACP in the cytosol. Endotoxin Synthesis (lauroyl transferase) (EC 2.3.1.-), no gene assigned.
- ATP + D-Glycero-D-manno-heptose1-phosphate <=> PPi + ADP-D-glycero-D-manno-heptose in the cytosol. D-glycero-D-manno-hepose 1-phosphate adenyltransferase (EC 2.7.-.-, 2.7.7.-), no gene assigned.
- Sedoheptulose7-phosphate <=> D-Glycero-D-manno-heptose7-phosphate in the cytosol. sedoheptulose 7-phosphate isomerase (EC 5.-.-.-), no gene assigned.
- UDP-N-acetylglucosamine + HMA => UDP-3-O-(beta-hydroxymyristoyl)-N-acetylglucosamine + ACP in the cytosol. (R)-3-Hydroxytetradecanoly-[acyl-carrier-protein]:UDP-N-acetyl- (EC 2.3.1.129), no gene assigned.
- H2O + UDP-3-O-(beta-hydroxymyristoyl)-N-acetylglucosamine => Acetate + UDP-3-O-(beta-hydroxymyristoyl)-D-glucosamine in the cytosol. UDP-3-O-acetylglucosamine deacetylase (EC 3.5.1.-), no gene assigned.
- UDP-3-O-(beta-hydroxymyristoyl)-D-glucosamine + HMA => H+ + UDP-2,3-bis(3-hydroxytetradecanoyl)glucosamine + ACP in the cytosol. UDP-3-O-(3-hydroxymyristoyl)glucosamine acyltransferase (EC 2.3.1.-), no gene assigned.
- H2O + UDP-2,3-bis(3-hydroxytetradecanoyl)glucosamine => UMP + Lipid X in the cytosol. UDP-2,3-bis(3-hydroxytetradecanoyl)glucosamine diphosphatase (EC 3.6.1.-), no gene assigned.
- UDP-2,3-bis(3-hydroxytetradecanoyl)glucosamine + Lipid X <=> UDP + Lipid A disaccharide in the cytosol. UDP-2,3-bis(3-hydroxytetradecanoyl)-beta-D-glucosamine:2,3-bis-(3- (EC 2.4.1.182), no gene assigned.
- ATP + Lipid A disaccharide => ADP + Lipid IV(A) in the cytosol. ATP:2,3,2',3'-tetrakis(3-hydroxytetradecanoyl)-D-glucosaminyl-beta- (EC 2.7.1.130), no gene assigned.